Exchange/demand reaction in Streptococcus pneumoniae GA19077
Subsystem of AGORA2 Streptococcus pneumoniae GA19077, a genome-scale metabolic model of Streptococcus pneumoniae GA19077, version 2.01. It holds 164 reactions and 110 genes.

1. Demand for ATP, Cytosolic (DM_atp_c_)
   ATP + H2O -> ADP + H+ + phosphate  (cytosol)
   MetaNetX MNXR892

2. DNA replication (dreplication)
   -> DNA replication  (cytosol)
   Genes: SPAR56_RS12485 and SPAR56_RS11600 and unknown gene and SPAR56_RS13115 and SPAR56_RS07810 and (SPAR56_RS08480 or SPAR56_RS08485) and SPAR56_RS13120 and SPAR56_RS08245 and SPAR56_RS04605 and SPAR56_RS04610 and SPAR56_RS08235 and SPAR56_RS09840 and SPAR56_RS11070 and unknown gene and SPAR56_RS08680 and SPAR56_RS08030 and SPAR56_RS11830 and SPAR56_RS09625 and SPAR56_RS11740 and SPAR56_RS11580 and SPAR56_RS08310 and SPAR56_RS12355 and SPAR56_RS09760

3. Protein biosynthesis (pbiosynthesis)
   -> Protein biosynthesis  (cytosol)
   Genes: SPAR56_RS05385 and SPAR56_RS05570 and SPAR56_RS06365 and SPAR56_RS05335 and SPAR56_RS05565 and SPAR56_RS11075 and SPAR56_RS06360 and SPAR56_RS12480 and SPAR56_RS06985 and SPAR56_RS04460 and SPAR56_RS07860 and SPAR56_RS05310 and SPAR56_RS10250 and SPAR56_RS05325 and SPAR56_RS11080 and SPAR56_RS07030 and SPAR56_RS10775 and SPAR56_RS07205 and SPAR56_RS05295 and SPAR56_RS05380 and SPAR56_RS05260 and SPAR56_RS05270 and SPAR56_RS04760 and SPAR56_RS05360 and SPAR56_RS06975 and SPAR56_RS08805 and SPAR56_RS14320 and SPAR56_RS07575 and SPAR56_RS14480 and SPAR56_RS08810 and SPAR56_RS10535 and (SPAR56_RS04350 or SPAR56_RS08865 or SPAR56_RS13935) and SPAR56_RS06930 and SPAR56_RS05350 and SPAR56_RS04690 and SPAR56_RS08145 and SPAR56_RS10390 and SPAR56_RS07935 and unknown gene and SPAR56_RS14365 and SPAR56_RS03840 and SPAR56_RS05340 and SPAR56_RS06235 and SPAR56_RS12105 and SPAR56_RS11945 and SPAR56_RS04355 and SPAR56_RS05690 and SPAR56_RS05280 and SPAR56_RS05285 and SPAR56_RS10020 and SPAR56_RS09990 and SPAR56_RS05330 and SPAR56_RS11065 and SPAR56_RS04560 and SPAR56_RS05275 and SPAR56_RS05315 and SPAR56_RS11970 and SPAR56_RS05300 and SPAR56_RS05345 and SPAR56_RS11635 and SPAR56_RS05305 and SPAR56_RS04415 and SPAR56_RS04800 and SPAR56_RS11645 and SPAR56_RS05685 and SPAR56_RS06380 and SPAR56_RS05320 and SPAR56_RS10255 and SPAR56_RS05390 and SPAR56_RS13765 and SPAR56_RS06355 and SPAR56_RS05400 and SPAR56_RS05265 and SPAR56_RS05290 and SPAR56_RS05355 and SPAR56_RS10770 and unknown gene

4. RNA transcription (rtranscription)
   -> RNA transcription  (cytosol)
   Genes: SPAR56_RS11160 and SPAR56_RS07885 and unknown gene and SPAR56_RS09765 and SPAR56_RS09660 and SPAR56_RS11825 and SPAR56_RS05395 and unknown gene and SPAR56_RS06855 and SPAR56_RS13605 and SPAR56_RS09655 and SPAR56_RS13610 and SPAR56_RS14080

Boundary reactions, cytosol, leaves the system: 5-deoxyribose; 5-Methylthio-D-ribose; Hydroquinone; Sodium; L-homocysteine; Ubiquinol-8; teichuronic acid (GlcA + GalNac, 45 repeating unit).

Boundary reactions, cytosol, both ways: 4,5-dihydroxy-2,3-pentanedione; Produced biomass; Peptidoglycan polymer (n-1 subunits).

Boundary reactions, extracellular space, both ways: 1,2-Diacyl-sn-glycerol (dioctadecanoyl, n-C18:0); meso-2,6-Diaminoheptanedioate; 4-Aminobenzoate; 4-Amino-5-hydroxymethyl-2-methylpyrimidine; 7-Aminoclonazepam; Tyr-194 of apo-glycogenin protein (primer for glycogen synthesis); Acetate; Acetaldehyde; N-acetyl-D-glucosamine; N-acetylneuraminate; Adenine; Adenosylcobalamin; L-alanine; L-alanyl-L-aspartate; L-alanyl-L-glutamine; L-alanyl-L-glutamate; L-alanylglycine; L-alanyl-L-histidine; L-alanyl-L-leucine; L-alanyl-L-threonine; 7-Amino Nitrozepam; L-arabinose; Arbutin; L-arginine; L-asparagine; L-aspartate; Biotin; calcium(2+); Cadmium; cellobiose; L-cysteinylglycine; Chloramphenicol; Chloride; Carbon dioxide; Co2+; Cu2+; L-cysteine; Clonazepam; Gemcitabine; 2,2-Difluorodeoxyuridine; Ethanol; formaldehyde; Fe2+; Fe3+; Folate; Formate; D-Fructose; Fumarate; D-Galactose; galactitol; D-Glucosamine; glycolaldehyde; D-glucose; D-glucuronate; L-glutamine; L-glutamate; Glycine; Glycyl-L-asparagine; Glycyl-L-aspartate; glycine betaine; Glycerol; Gly-Cys; Glycyl-L-glutamine; Glycyl-L-glutamate; glycogen, structure 2 (glycogenin-1,6-{7[1,4-Glc], 4[1,4-Glc]}); glycogen, structure 4 (glycogenin-1,6-{2[1,4-Glc], [1,4-Glc]}); glycogen, structure 5 (glycogenin-2[1,4-Glc]); Glycylleucine; Glycyl-L-methionine; Glycylphenylalanine; Glycylproline; Glycyl-L-tyrosine; proton; Water; Hydrogen sulfide; hyaluronan; hyaluronan degradation product 1; hyaluronan biosynthesis, precursor 1; Hg2+; L-histidine; Hypoxanthine; L-isoleucine; Chicory inulin; potassium; Kestose (2 fru, 1 glc inulin-type fructo-oligosaccharide); Kestopentaose (4 fru, 1 glc inulin-type fructo-oligosaccharide); Kestotetraose (3 fru, 1 glc inulin-type fructo-oligosaccharide); L-lactate; Lactulose; Lactose; L-leucine; L-lysine; Maltose; Maltohexaose; maltotriose; D-Mannose; mannotriose (beta-1,4); D-Methionine; L-methionine; L-methionyl-L-alanine; L-methionine-R-sulfoxide; L-Methionine Sulfoxide; magnesium; Mn2+; D-Mannitol; Menaquinone 7; Menaquinone 8; Sodium; Nicotinate; Nicotinamide; Nitrosochloramphenicol; Ammonium; NMN; Nitrate; Nitrazepam, Benzalin, Neozepam; O2; Ornithine; Lead; L-phenylalanine; Protoheme; hydrogenphosphate; (R)-Pantothenate; L-proline; Putrescine; Pyridoxine; Ubiquinone-8; Raffinose; Riboflavin; Salicin; D-glucitol; Siroheme; sulfate; Spermidine; Stachyose; Succinate; Sucrose; Thiamin; L-threonine; Thymidine; trimethylamine; Trimethylamine N-oxide; Trehalose; L-tryptophan; L-tyrosine; uracil; Urea; L-valine; Xanthine; aldehydo-D-xylose; Zinc.

Genes: SPAR56_RS12485, SPAR56_RS11600, SPAR56_RS13115, SPAR56_RS07810, SPAR56_RS08480, SPAR56_RS08485, SPAR56_RS13120, SPAR56_RS08245, SPAR56_RS04605, SPAR56_RS04610, SPAR56_RS08235, SPAR56_RS09840, SPAR56_RS11070, SPAR56_RS08680, SPAR56_RS08030, SPAR56_RS11830, SPAR56_RS09625, SPAR56_RS11740, SPAR56_RS11580, SPAR56_RS08310, SPAR56_RS12355, SPAR56_RS09760, SPAR56_RS05385, SPAR56_RS05570, SPAR56_RS06365, SPAR56_RS05335, SPAR56_RS05565, SPAR56_RS11075, SPAR56_RS06360, SPAR56_RS12480, SPAR56_RS06985, SPAR56_RS04460, SPAR56_RS07860, SPAR56_RS05310, SPAR56_RS10250, SPAR56_RS05325, SPAR56_RS11080, SPAR56_RS07030, SPAR56_RS10775, SPAR56_RS07205, SPAR56_RS05295, SPAR56_RS05380, SPAR56_RS05260, SPAR56_RS05270, SPAR56_RS04760, SPAR56_RS05360, SPAR56_RS06975, SPAR56_RS08805, SPAR56_RS14320, SPAR56_RS07575, SPAR56_RS14480, SPAR56_RS08810, SPAR56_RS10535, SPAR56_RS04350, SPAR56_RS08865, SPAR56_RS13935, SPAR56_RS06930, SPAR56_RS05350, SPAR56_RS04690, SPAR56_RS08145, SPAR56_RS10390, SPAR56_RS07935, SPAR56_RS14365, SPAR56_RS03840, SPAR56_RS05340, SPAR56_RS06235, SPAR56_RS12105, SPAR56_RS11945, SPAR56_RS04355, SPAR56_RS05690, SPAR56_RS05280, SPAR56_RS05285, SPAR56_RS10020, SPAR56_RS09990, SPAR56_RS05330, SPAR56_RS11065, SPAR56_RS04560, SPAR56_RS05275, SPAR56_RS05315, SPAR56_RS11970, SPAR56_RS05300, SPAR56_RS05345, SPAR56_RS11635, SPAR56_RS05305, SPAR56_RS04415, SPAR56_RS04800, SPAR56_RS11645, SPAR56_RS05685, SPAR56_RS06380, SPAR56_RS05320, SPAR56_RS10255, SPAR56_RS05390, SPAR56_RS13765, SPAR56_RS06355, SPAR56_RS05400, SPAR56_RS05265, SPAR56_RS05290, SPAR56_RS05355, SPAR56_RS10770, SPAR56_RS11160, SPAR56_RS07885, SPAR56_RS09765, SPAR56_RS09660, SPAR56_RS11825, SPAR56_RS05395, SPAR56_RS06855, SPAR56_RS13605, SPAR56_RS09655, SPAR56_RS13610, SPAR56_RS14080